One subsystem of PP2016-00593DR3_Data3Model_Photoautotrophy (Apolinario8/UC_projeto), a genome-scale metabolic model of an organism or community that the file does not name: 13 reactions and 14 genes.
The model file names no subsystems; reactions are grouped by the subsystem or pathway that their identifiers have in BiGG, VMH, KEGG or MetaCyc, so a group may be only a fragment of its pathway.

reaction | equation | compartment | EC | gene rule | PMID
Glycolate dehydrogenase | 2 Oxidized ferredoxin + Glycolate → 2 Reduced ferredoxin + Glyoxylate + 2 H+ | mitochondrion | - | augustus_masked_Scaffold_47-abinit-gene-0.6 and maker_Scaffold_364-augustus-gene-0.28 | -
serine--glyoxylate aminotransferase | Glyoxylate + L-Serine ⇌ Glycine + Hydroxypyruvate | mitochondrion | 2.6.1.45 | maker_Scaffold_482-snap-gene-0.65 | -
glycine dehydrogenase (decarboxylating) | Glycine + Lipoylprotein → S-Aminomethyldihydrolipoylprotein + CO2 | mitochondrion | 1.4.4.2 | maker_Scaffold_509-augustus-gene-0.133 and maker_Scaffold_859-augustus-gene-0.57 | -
glycine---tRNA ligase, mitochondria | ATP + Glycine + tRNA(Gly) → AMP + Glycyl-tRNA(Gly) + H+ + Diphosphate | mitochondrion | 6.1.1.14 | genemark_Scaffold_1359-abinit-gene-0.9 | -
Acetyl-CoA:glycine C-acetyltransferase | Acetyl-CoA + Glycine ⇌ L-2-Amino-3-oxobutanoic acid + CoA + H+ | glyoxysome | 2.3.1.29, 2.3.1.37 | maker_Scaffold_649-snap-gene-0.62 | -
L-2-amino-3-oxobutanoate decarboxylation (spontaneous) | L-2-Amino-3-oxobutanoic acid + H+ → Aminoacetone + CO2 | glyoxysome | 1.1.1.381 | - | -
amine oxidase, glyoxysomal | Aminoacetone + H+ + H2O + O2 → Hydrogen peroxide + Methylglyoxal + Ammonium | glyoxysome | 1.4.3.21, 1.4.3.4, 1.4.3.6 | (maker_Scaffold_732-augustus-gene-0.46) or (maker_Scaffold_228-augustus-gene-0.53) | -
ATP:(R)-glycerate 3-phosphotransferase | ATP + (R)-Glycerate → 3-Phospho-D-glycerate + ADP + H+ | chloroplast | 2.7.1.31 | augustus_masked_Scaffold_755-abinit-gene-0.7 | -
phosphoglycerate dehydrogenase | 3-Phospho-D-glycerate + NAD+ → 3-Phosphohydroxypyruvate + H+ + NADH | chloroplast | 1.1.1.95 | maker_Scaffold_469-augustus-gene-0.44 | -
phosphoserine aminotransferase | 3-Phosphohydroxypyruvate + L-Glutamate → 2-Oxoglutarate + O-Phospho-L-serine | chloroplast | 2.6.1.52 | maker_Scaffold_482-snap-gene-0.65 | -
phosphoserine phosphatase | H2O + O-Phospho-L-serine → Phosphate + L-Serine | chloroplast | 3.1.3.3 | maker_Scaffold_196-augustus-gene-0.109 | -
threonine ammonia-lyase (serine) | L-Serine ⇌ Ammonium + Pyruvate | chloroplast | 4.3.1.15, 4.3.1.17, 4.3.1.19 | maker_Scaffold_439-snap-gene-0.203 | -
Phosphoglycolate phosphatase, chloroplast | 2-Phosphoglycolate + H2O → Glycolate + Phosphate | chloroplast | 3.1.3.18 | maker_Scaffold_64-snap-gene-0.303 | -

Subsystem: Glycine, serine and threonine metabolism